L-arginine biosynthesis II (acetyl cycle) in an organism or community that the file does not name
Subsystem of GCA_900637515.1 (dienerlab/2026_strain_course), a genome-scale metabolic model of an organism or community that the file does not name. It holds 9 reactions and 8 genes.

reaction | equation | compartment | EC | gene rule | PMID
rxn00414_c0: hydrogen-carbonate:L-glutamine amido-ligase (ADP-forming, carbamate-phosphorylating) | H2O + 2 ATP + L-Glutamine + H2CO3 => Phosphate + 2 H+ + 2 ADP + L-Glutamate + Carbamoylphosphate | cytosol | 6.3.5.5 | LR134375_1_1325 and LR134375_1_1326 | -
rxn00192_c0: Acetyl-CoA:L-glutamate N-acetyltransferase | L-Glutamate + Acetyl-CoA => H+ + CoA + N-Acetyl-L-glutamate | cytosol | 2.3.1.1 | LR134375_1_1626 | -
rxn01917_c0: ATP:N-acetyl-L-glutamate 5-phosphotransferase | ATP + N-Acetyl-L-glutamate <=> ADP + n-acetylglutamyl-phosphate | cytosol | 2.7.2.8 | LR134375_1_489 | -
rxn02465_c0: N-acetyl-L-glutamate-5-semialdehyde:NADP+ 5-oxidoreductase (phosphrylating) | Phosphate + NADP + 2-Acetamido-5-oxopentanoate <=> H+ + NADPH + n-acetylglutamyl-phosphate | cytosol | 1.2.1.38 | LR134375_1_488 | -
rxn01637_c0: N2-Acetyl-L-ornithine:2-oxoglutarate aminotransferase | 2-Oxoglutarate + N-Acetylornithine <=> L-Glutamate + 2-Acetamido-5-oxopentanoate | cytosol | 2.6.1.11 | LR134375_1_490 | -
rxn01019_c0: Carbamoyl-phosphate:L-ornithine carbamoyltransferase | Carbamoylphosphate + Ornithine => Phosphate + H+ + Citrulline | cytosol | 2.1.3.3 | LR134375_1_487 | -
rxn01434_c0: L-Citrulline:L-aspartate ligase (AMP-forming) | ATP + L-Aspartate + Citrulline => PPi + 2 H+ + AMP + L-Argininosuccinate | cytosol | 6.3.4.5 | LR134375_1_1627 | -
rxn00802_c0: 2-(Nomega-L-arginino)succinate arginine-lyase (fumarate-forming) | L-Argininosuccinate <=> Fumarate + L-Arginine | cytosol | 4.3.2.1 | LR134375_1_1626 | -
rxn07456_c0: rxn07456 | NH3 + 2 ATP + H2CO3 => Phosphate + 2 H+ + 2 ADP + Carbamoylphosphate | cytosol | 6.3.5.5 | LR134375_1_1325 and LR134375_1_1326 | -